iB21_1397 (pascalaldo/bigg_models_data): Transport, Inner Membrane (part 1 of 2)
Organism: an organism or community that the file does not name
329 reactions and 247 genes.

- 1,2-Diacyl-sn-glycerol (didodecanoyl, n-C12:0) [periplasm] -> 1,2-Diacyl-sn-glycerol (didodecanoyl, n-C12:0) [cytosol]. 1,2 diacylglycerol transport via flipping (periplasm to cytoplasm, n-C12:0), no gene assigned.
- 1,2-Diacyl-sn-glycerol (ditetradecanoyl, n-C14:0) [periplasm] -> 1,2-Diacyl-sn-glycerol (ditetradecanoyl, n-C14:0) [cytosol]. 1,2 diacylglycerol transport via flipping (periplasm to cytoplasm, n-C14:0), no gene assigned.
- 1,2-Diacyl-sn-glycerol (ditetradec-7-enoyl, n-C14:1) [periplasm] -> 1,2-Diacyl-sn-glycerol (ditetradec-7-enoyl, n-C14:1) [cytosol]. 1,2 diacylglycerol transport via flipping (periplasm to cytoplasm, n-C14:1), no gene assigned.
- 1,2-Diacyl-sn-glycerol (dihexadecanoyl, n-C16:0) [periplasm] -> 1,2-Diacyl-sn-glycerol (dihexadecanoyl, n-C16:0) [cytosol]. 1,2 diacylglycerol transport via flipping (periplasm to cytoplasm, n-C16:0), no gene assigned.
- 1,2-Diacyl-sn-glycerol (dihexadec-9-enoyl, n-C16:1) [periplasm] -> 1,2-Diacyl-sn-glycerol (dihexadec-9-enoyl, n-C16:1) [cytosol]. 1,2 diacylglycerol transport via flipping (periplasm to cytoplasm, n-C16:1), no gene assigned.
- 1,2-Diacyl-sn-glycerol (dioctadecanoyl, n-C18:0) [periplasm] -> 1,2-Diacyl-sn-glycerol (dioctadecanoyl, n-C18:0) [cytosol]. 1,2 diacylglycerol transport via flipping (periplasm to cytoplasm, n-C18:0), no gene assigned.
- 1,2-Diacyl-sn-glycerol (dioctadec-11-enoyl, n-C18:1) [periplasm] -> 1,2-Diacyl-sn-glycerol (dioctadec-11-enoyl, n-C18:1) [cytosol]. 1,2 diacylglycerol transport via flipping (periplasm to cytoplasm, n-C18:1), no gene assigned.
- (R)-Propane-1,2-diol [periplasm] <-> (R)-Propane-1,2-diol [cytosol]. (R)-Propane-1,2-diol facilitated transport (periplasm), no gene assigned.
- (S)-Propane-1,2-diol [periplasm] <-> (S)-Propane-1,2-diol [cytosol]. (S)-Propane-1,2-diol facilitated transport (periplasm), no gene assigned.
- H2O [cytosol] + ATP [cytosol] + 1,4-alpha-D-glucan [periplasm] -> 1,4-alpha-D-glucan [cytosol] + ADP [cytosol] + H+ [cytosol] + Phosphate [cytosol]. 1,4-alpha-D-glucan transport via ABC system (periplasm), encoded by B21_03866 and B21_03865 and B21_03864 and B21_03867.
- 2,3-diaminopropionate [periplasm] + H+ [periplasm] -> H+ [cytosol] + 2,3-diaminopropionate [cytosol]. 2,3-diaminopropionate transport in via proton symport, no gene assigned.
- 2-dodecanoyl-sn-glycerol 3-phosphate [periplasm] -> 2-dodecanoyl-sn-glycerol 3-phosphate [cytosol]. 2-Acyl-sn-glycero-3-phosphatidate (n-C12:0) transporter via facilitated diffusion (periplasm), encoded by B21_02644.
- 2-tetradecanoyl-sn-glycerol 3-phosphate [periplasm] -> 2-tetradecanoyl-sn-glycerol 3-phosphate [cytosol]. 2-Acyl-sn-glycero-3-phosphatidate (n-C14:0) transporter via facilitated diffusion (periplasm), encoded by B21_02644.
- 2-tetradec-7-enoyl-sn-glycerol 3-phosphate [periplasm] -> 2-tetradec-7-enoyl-sn-glycerol 3-phosphate [cytosol]. 2-Acyl-sn-glycero-3-phosphatidate (n-C14:1) transporter via facilitated diffusion (periplasm), encoded by B21_02644.
- 2-hexadecanoyl-sn-glycerol 3-phosphate [periplasm] -> 2-hexadecanoyl-sn-glycerol 3-phosphate [cytosol]. 2-Acyl-sn-glycero-3-phosphatidate (n-C16:0) transporter via facilitated diffusion (periplasm), encoded by B21_02644.
- 2-hexadec-9-enoyl-sn-glycerol 3-phosphate [periplasm] -> 2-hexadec-9-enoyl-sn-glycerol 3-phosphate [cytosol]. 2-Acyl-sn-glycero-3-phosphatidate (n-C16:1) transporter via facilitated diffusion (periplasm), encoded by B21_02644.
- 2-octadecanoyl-sn-glycerol 3-phosphate [periplasm] -> 2-octadecanoyl-sn-glycerol 3-phosphate [cytosol]. 2-Acyl-sn-glycero-3-phosphatidate (n-C18:0) transporter via facilitated diffusion (periplasm), encoded by B21_02644.
- 2-octadec-11-enoyl-sn-glycerol 3-phosphate [periplasm] -> 2-octadec-11-enoyl-sn-glycerol 3-phosphate [cytosol]. 2-Acyl-sn-glycero-3-phosphatidate (n-C18:1) transporter via facilitated diffusion (periplasm), encoded by B21_02644.
- 2-Acyl-sn-glycero-3-phosphoethanolamine (n-C12:0) [periplasm] -> 2-Acyl-sn-glycero-3-phosphoethanolamine (n-C12:0) [cytosol]. 2-Acyl-sn-glycero-3-phosphoethanolamine (n-C12:0) transporter via facilitated diffusion (periplasm), encoded by B21_02644.
- 2-Acyl-sn-glycero-3-phosphoethanolamine (n-C14:0) [periplasm] -> 2-Acyl-sn-glycero-3-phosphoethanolamine (n-C14:0) [cytosol]. 2-Acyl-sn-glycero-3-phosphoethanolamine (n-C14:0) transporter via facilitated diffusion (periplasm), encoded by B21_02644.
- 2-Acyl-sn-glycero-3-phosphoethanolamine (n-C14:1) [periplasm] -> 2-Acyl-sn-glycero-3-phosphoethanolamine (n-C14:1) [cytosol]. 2-Acyl-sn-glycero-3-phosphoethanolamine (n-C14:1) transporter via facilitated diffusion (periplasm), encoded by B21_02644.
- 2-Acyl-sn-glycero-3-phosphoethanolamine (n-C16:0) [periplasm] -> 2-Acyl-sn-glycero-3-phosphoethanolamine (n-C16:0) [cytosol]. 2-Acyl-sn-glycero-3-phosphoethanolamine (n-C16:0) transporter via facilitated diffusion (periplasm), encoded by B21_02644.
- 2-Acyl-sn-glycero-3-phosphoethanolamine (n-C16:1) [periplasm] -> 2-Acyl-sn-glycero-3-phosphoethanolamine (n-C16:1) [cytosol]. 2-Acyl-sn-glycero-3-phosphoethanolamine (n-C16:1) transporter via facilitated diffusion (periplasm), encoded by B21_02644.
- 2-Acyl-sn-glycero-3-phosphoethanolamine (n-C18:0) [periplasm] -> 2-Acyl-sn-glycero-3-phosphoethanolamine (n-C18:0) [cytosol]. 2-Acyl-sn-glycero-3-phosphoethanolamine (n-C18:0) transporter via facilitated diffusion (periplasm), encoded by B21_02644.
- 2-Acyl-sn-glycero-3-phosphoethanolamine (n-C18:1) [periplasm] -> 2-Acyl-sn-glycero-3-phosphoethanolamine (n-C18:1) [cytosol]. 2-Acyl-sn-glycero-3-phosphoethanolamine (n-C18:1) transporter via facilitated diffusion (periplasm), encoded by B21_02644.
- 2-Acyl-sn-glycero-3-phosphoglycerol (n-C12:0) [periplasm] -> 2-Acyl-sn-glycero-3-phosphoglycerol (n-C12:0) [cytosol]. 2-Acyl-sn-glycero-3-phosphoglycerol (n-C12:0) transporter via facilitated diffusion (periplasm), encoded by B21_02644.
- 2-Acyl-sn-glycero-3-phosphoglycerol (n-C14:0) [periplasm] -> 2-Acyl-sn-glycero-3-phosphoglycerol (n-C14:0) [cytosol]. 2-Acyl-sn-glycero-3-phosphoglycerol (n-C14:0) transporter via facilitated diffusion (periplasm), encoded by B21_02644.
- 2-Acyl-sn-glycero-3-phosphoglycerol (n-C14:1) [periplasm] -> 2-Acyl-sn-glycero-3-phosphoglycerol (n-C14:1) [cytosol]. 2-Acyl-sn-glycero-3-phosphoglycerol (n-C14:1) transporter via facilitated diffusion (periplasm), encoded by B21_02644.
- 2-Acyl-sn-glycero-3-phosphoglycerol (n-C16:0) [periplasm] -> 2-Acyl-sn-glycero-3-phosphoglycerol (n-C16:0) [cytosol]. 2-Acyl-sn-glycero-3-phosphoglycerol (n-C16:0) transporter via facilitated diffusion (periplasm), encoded by B21_02644.
- 2-Acyl-sn-glycero-3-phosphoglycerol (n-C16:1) [periplasm] -> 2-Acyl-sn-glycero-3-phosphoglycerol (n-C16:1) [cytosol]. 2-Acyl-sn-glycero-3-phosphoglycerol (n-C16:1) transporter via facilitated diffusion (periplasm), encoded by B21_02644.
- 2-Acyl-sn-glycero-3-phosphoglycerol (n-C18:0) [periplasm] -> 2-Acyl-sn-glycero-3-phosphoglycerol (n-C18:0) [cytosol]. 2-Acyl-sn-glycero-3-phosphoglycerol (n-C18:0) transporter via facilitated diffusion (periplasm), encoded by B21_02644.
- 2-Acyl-sn-glycero-3-phosphoglycerol (n-C18:1) [periplasm] -> 2-Acyl-sn-glycero-3-phosphoglycerol (n-C18:1) [cytosol]. 2-Acyl-sn-glycero-3-phosphoglycerol (n-C18:1) transporter via facilitated diffusion (periplasm), encoded by B21_02644.
- 3-Hydroxypropanoate [cytosol] + H+ [cytosol] -> 3-Hydroxypropanoate [periplasm] + H+ [periplasm]. 3-hydroxypropionate transport via proton symport (periplasm), no gene assigned.
- 5-Dehydro-D-gluconate [periplasm] + H+ [periplasm] <-> 5-Dehydro-D-gluconate [cytosol] + H+ [cytosol]. 5-Dehydro-D-gluconate transport via proton symport, reversible (periplasm), encoded by B21_04095.
- H+ [cytosol] + 5-Methylthio-D-ribose [cytosol] -> 5-Methylthio-D-ribose [periplasm] + H+ [periplasm]. 5-Methylthio-D-ribose transport via proton symport (periplasm), no gene assigned.
- H+ [periplasm] + Acetoacetate [periplasm] <-> Acetoacetate [cytosol] + H+ [cytosol]. acetoacetate transport via proton symport  (periplasm), encoded by B21_02109.
- Acetaldehyde [periplasm] <-> Acetaldehyde [cytosol]. acetaldehyde reversible transport (periplasm), spontaneous (no gene).
- N-Acetyl-D-glucosamine [periplasm] + Phosphoenolpyruvate [cytosol] -> N-Acetyl-D-glucosamine 6-phosphate [cytosol] + Pyruvate [cytosol]. N-Acetyl-D-glucosamine transport via PEP:Pyr PTS  (periplasm), encoded by (B21_02278 and B21_01105 and B21_02276 and B21_02277) or (B21_00627 and B21_02276 and B21_02277).
- Pyruvate [periplasm] + H+ [periplasm] <-> H+ [cytosol] + Pyruvate [cytosol]. pyruvate reversible transport via proton symport (periplasm), no gene assigned.
- N-Acetyl-D-mannosamine [periplasm] + Phosphoenolpyruvate [cytosol] -> N-Acetyl-D-mannosamine 6-phosphate [cytosol] + Pyruvate [cytosol]. N-acetyl-D-mannosamine transport via PTS  (periplasm), encoded by B21_01775 and B21_01776 and B21_01777 and B21_02276 and B21_02277.
- Phosphoenolpyruvate [cytosol] + N-Acetylmuramate [periplasm] -> N-acetylmuramate 6-phosphate [cytosol] + Pyruvate [cytosol]. N-acetylmuramate transport via PEP:Pyr PTS (periplasm), encoded by B21_02278 and B21_02290 and B21_02276 and B21_02277.
- N-Acetylneuraminate [periplasm] + H+ [periplasm] -> N-Acetylneuraminate [cytosol] + H+ [cytosol]. N-acetylneuraminate proton symport (periplasm), encoded by B21_03035.
- O-Acetyl-L-serine [cytosol] -> O-Acetyl-L-serine [periplasm]. O-Acetyl-L-serine export via facilitated transport, encoded by B21_02436 or B21_01503.
- Acetate [periplasm] + H+ [periplasm] <-> Acetate [cytosol] + H+ [cytosol]. acetate reversible transport via proton symport (periplasm), no gene assigned.
- Acetate [periplasm] + Sodium [periplasm] -> Sodium [cytosol] + Acetate [cytosol]. Na+/Acetate symport (periplasm), encoded by B21_03899.
- Adenine [periplasm] + H+ [periplasm] <-> Adenine [cytosol] + H+ [cytosol]. adenine transport via proton symport (reversible) (periplasm), encoded by B21_03464 or B21_03490.
- Adenosine [periplasm] + H+ [periplasm] -> Adenosine [cytosol] + H+ [cytosol]. adenosine transport in via proton symport (periplasm), encoded by B21_02757 or B21_02263.
- H2O [cytosol] + ATP [cytosol] + Adenosylcobalamin [periplasm] -> Adenosylcobalamin [cytosol] + ADP [cytosol] + H+ [cytosol] + Phosphate [cytosol]. Adenosylcobalamin transport via ABC system (periplasm), encoded by B21_01669 and B21_01667 and B21_00156.
- 2-Oxoglutarate [periplasm] + H+ [periplasm] <-> 2-Oxoglutarate [cytosol] + H+ [cytosol]. 2-oxoglutarate reversible transport via symport (periplasm), encoded by B21_02445.
- H2O [cytosol] + D-Alanyl-D-alanine [periplasm] + ATP [cytosol] -> D-Alanyl-D-alanine [cytosol] + ADP [cytosol] + H+ [cytosol] + Phosphate [cytosol]. D-alanyl-D-alanine (DalaDala) transport via ABC system (periplasm), encoded by (B21_01457 and B21_01456 and B21_01455 and B21_01454 and B21_01453) or (B21_03346 and B21_03345 and B21_03344 and B21_03343 and B21_03342).
- H2O [cytosol] + ATP [cytosol] + L-Alanine [periplasm] -> L-Alanine [cytosol] + ADP [cytosol] + H+ [cytosol] + Phosphate [cytosol]. L-alanine transport via ABC system (periplasm), encoded by B21_03256 and B21_03257 and B21_03259 and B21_03262 and B21_03258.
- H+ [periplasm] + L-Alanine [periplasm] <-> L-Alanine [cytosol] + H+ [cytosol]. L-alanine reversible transport via proton symport (periplasm), no gene assigned.
- H+ [periplasm] + L-Alanine [periplasm] -> L-Alanine [cytosol] + H+ [cytosol]. L-alanine transport in via proton symport (periplasm), encoded by B21_04043.
- L-Alanine [periplasm] + Sodium [periplasm] -> Sodium [cytosol] + L-Alanine [cytosol]. L-alanine transport in via sodium symport (periplasm), encoded by B21_00007.
- H+ [periplasm] + Allantoin [periplasm] <-> H+ [cytosol] + Allantoin [cytosol]. allantoin transport in via proton symport (periplasm), encoded by B21_00466.
- D-Allose [periplasm] + H2O [cytosol] + ATP [cytosol] -> D-Allose [cytosol] + ADP [cytosol] + H+ [cytosol] + Phosphate [cytosol]. D-allose transport via ABC system (periplasm), encoded by B21_03919 and B21_03920 and B21_03918.
- Aerobactin [periplasm] + H2O [cytosol] + ATP [cytosol] -> Phosphate [cytosol] + Aerobactin [cytosol] + ADP [cytosol] + H+ [cytosol]. aerobactin transport via ABC system (periplasm), encoded by B21_00151 and B21_00149 and B21_00150.
- Arbutin [periplasm] + Phosphoenolpyruvate [cytosol] -> Arbutin 6-phosphate [cytosol] + Pyruvate [cytosol]. arbutin transport via PEP:Pyr PTS (periplasm), encoded by (B21_03550 and B21_02276 and B21_02277) or (B21_02530 and B21_02276 and B21_02277).
- L-Ascorbate [periplasm] + Phosphoenolpyruvate [cytosol] -> L-ascorbate-6-phosphate [cytosol] + Pyruvate [cytosol]. L-ascorbate transport via PEP:Pyr PTS (periplasm), encoded by B21_02276 and B21_02277 and B21_04024 and B21_04023 and B21_04022.
- H2O [cytosol] + L-Asparagine [periplasm] + ATP [cytosol] -> Phosphate [cytosol] + L-Asparagine [cytosol] + ADP [cytosol] + H+ [cytosol]. L-asparagine transport via ABC system (periplasm), no gene assigned.
- H+ [periplasm] + L-Asparagine [periplasm] <-> L-Asparagine [cytosol] + H+ [cytosol]. L-asparagine reversible transport via proton symport (periplasm), encoded by B21_01421.
- H2O [cytosol] + arsenite [cytosol] + ATP [cytosol] -> arsenite [periplasm] + ADP [cytosol] + H+ [cytosol] + Phosphate [cytosol]. arsenite efflux via ATP hydrolysis (periplasm) (EC 3.6.3.16), encoded by B21_03304.
- L-Aspartate [periplasm] + H2O [cytosol] + ATP [cytosol] -> L-Aspartate [cytosol] + Phosphate [cytosol] + ADP [cytosol] + H+ [cytosol]. L-aspartate transport via ABC system (periplasm) (EC 3.6.3.21), encoded by B21_00613 and B21_00612 and B21_00611 and gltL.
- L-Aspartate [periplasm] + H+ [periplasm] <-> L-Aspartate [cytosol] + H+ [cytosol]. L-aspartate transport in via proton symport (periplasm) reversible, no gene assigned.
- L-Aspartate [periplasm] + Succinate [cytosol] <-> L-Aspartate [cytosol] + Succinate [periplasm]. succinate:aspartate antiporter (periplasm), encoded by B21_03970 or B21_03955 or B21_00580. Closed in the default model.
- 2 H+ [periplasm] + Succinate [periplasm] -> Succinate [cytosol] + 2 H+ [cytosol]. succinate transport via proton symport (2 H) (periplasm), encoded by B21_03329.
- Citrate [periplasm] + Succinate [cytosol] -> Citrate [cytosol] + Succinate [periplasm]. Citrate transport via succinate antiport (periplasm), encoded by B21_00569.
- Citrate [cytosol] + H+ [periplasm] -> Citrate [periplasm] + H+ [cytosol]. citrate transport out via proton antiport (periplasm), no gene assigned.
- 3 H+ [periplasm] + Succinate [periplasm] -> Succinate [cytosol] + 3 H+ [cytosol]. Succintate transport via proton symport (3 H) (periplasm), encoded by B21_03955 or B21_03970.
- H+ [periplasm] + Succinate [cytosol] -> H+ [cytosol] + Succinate [periplasm]. succinate transport out via proton antiport (periplasm), no gene assigned.
- Succinate [cytosol] + Fumarate [periplasm] <-> Fumarate [cytosol] + Succinate [periplasm]. succinate:fumarate antiporter (periplasm), encoded by B21_03955 or B21_00580 or B21_03970. Closed in the default model.
- L-Malate [periplasm] + Succinate [cytosol] <-> L-Malate [cytosol] + Succinate [periplasm]. succinate:malate antiporter (periplasm), encoded by B21_03970 or B21_03955 or B21_00580. Closed in the default model.
- L-Malate [cytosol] + H+ [periplasm] -> L-Malate [periplasm] + H+ [cytosol]. L-malate transport out via proton antiport (periplasm), no gene assigned.
- 2 H+ [periplasm] + L-Malate [periplasm] -> 2 H+ [cytosol] + L-Malate [cytosol]. Malate transport via proton symport (2 H) (periplasm), encoded by B21_03329.
- L-Malate [periplasm] + 3 H+ [periplasm] -> L-Malate [cytosol] + 3 H+ [cytosol]. Malate transport via proton symport (3 H) (periplasm), encoded by B21_03955 or B21_03970.
- D-tartrate [periplasm] + Succinate [cytosol] <-> D-tartrate [cytosol] + Succinate [periplasm]. succinate:D-tartrate antiporter (periplasm), encoded by B21_03955. Closed in the default model.
- L-tartrate [periplasm] + Succinate [cytosol] <-> Succinate [periplasm] + L-tartrate [cytosol]. Tartrate/succinate antiporter (periplasm), encoded by B21_02883.
- L-Aspartate [periplasm] + 2 H+ [periplasm] -> L-Aspartate [cytosol] + 2 H+ [cytosol]. Aspartate transport via proton symport (2 H) (periplasm), encoded by B21_03329.
- L-Aspartate [periplasm] + 3 H+ [periplasm] -> L-Aspartate [cytosol] + 3 H+ [cytosol]. L-asparate transport via proton symport (3 H) (periplasm), encoded by B21_03970 or B21_03955.
- L-Aspartate [periplasm] + H+ [periplasm] -> H+ [cytosol] + L-Aspartate [cytosol]. L-aspartate transport in via proton symport (periplasm), encoded by B21_03909.
- beta-Alanine [periplasm] + H+ [periplasm] -> beta-Alanine [cytosol] + H+ [cytosol]. beta-alanine transport in via proton symport (periplasm), encoded by B21_04043.
- Biotin [periplasm] + H+ [periplasm] -> Biotin [cytosol] + H+ [cytosol]. Biotin transport via proton symport (periplasm), no gene assigned.
- butanesulfonate [periplasm] + H2O [cytosol] + ATP [cytosol] -> butanesulfonate [cytosol] + ADP [cytosol] + H+ [cytosol] + Phosphate [cytosol]. butanesulfonate transport via ABC system (periplasm), encoded by (B21_00947 and B21_00944 and B21_00945) or (B21_00319 and B21_00320 and B21_00321).
- Butyrate (n-C4:0) [periplasm] + H+ [periplasm] <-> Butyrate (n-C4:0) [cytosol] + H+ [cytosol]. Butyrate transport via proton symport, reversible (periplasm), encoded by B21_02109.
- H2O [cytosol] + Cobinamide [periplasm] + ATP [cytosol] -> Cobinamide [cytosol] + ADP [cytosol] + H+ [cytosol] + Phosphate [cytosol]. Cobinamide transport via ABC system (uptake, periplasm) (EC 3.6.3.33), encoded by B21_01669 and B21_01667 and B21_00156.
- H2O [cytosol] + ATP [cytosol] + Cob(I)alamin [periplasm] -> Cob(I)alamin [cytosol] + ADP [cytosol] + H+ [cytosol] + Phosphate [cytosol]. Cob(1)alamin transport via ABC system (periplasm) (EC 3.6.3.33), encoded by B21_01669 and B21_01667 and B21_00156.
- H2O [cytosol] + Cys-Gly [periplasm] + ATP [cytosol] -> Cys-Gly [cytosol] + ADP [cytosol] + H+ [cytosol] + Phosphate [cytosol]. L-Cysteinylglycine (Cys-Gly) transport via ABC system (periplasm), encoded by B21_03346 and B21_03345 and B21_03344 and B21_03343 and B21_03342.
- H2O [cytosol] + Choline [periplasm] + ATP [cytosol] -> Choline [cytosol] + ADP [cytosol] + H+ [cytosol] + Phosphate [cytosol]. choline transport via ABC system (periplasm), encoded by B21_02016 and B21_02017 and B21_02018 and B21_02019.
- Choline [periplasm] + H+ [periplasm] -> Choline [cytosol] + H+ [cytosol]. choline transport via proton symport (periplasm), encoded by B21_00273 or B21_01759.
- Phosphoenolpyruvate [cytosol] + N,N'-diacetylchitobiose [periplasm] -> Pyruvate [cytosol] + diacetylchitobiose-6-phosphate [cytosol]. chitobiose transport via PEP:Pyr PTS (periplasm), encoded by B21_02277.
- CO2 [periplasm] <-> CO2 [cytosol]. CO2 transporter via diffusion (periplasm), spontaneous (no gene).
- H2O [cytosol] + ATP [cytosol] + coprogen [periplasm] -> coprogen [cytosol] + ADP [cytosol] + H+ [cytosol] + Phosphate [cytosol]. coprogen transport via ABC system (periplasm), encoded by B21_00151 and B21_00149 and B21_00150.
- H2O [cytosol] + L-Carnitine [periplasm] + ATP [cytosol] -> H+ [cytosol] + L-Carnitine [cytosol] + ADP [cytosol] + Phosphate [cytosol]. L-carnitine transport via ABC system (periplasm), encoded by B21_02497 and B21_02498 and B21_02499.
- L-Carnitine [periplasm] + H+ [periplasm] <-> L-Carnitine [cytosol] + H+ [cytosol]. L-carnitine outward transport (H+ antiport), encoded by B21_03943.
- gamma-butyrobetaine [cytosol] + L-Carnitine [periplasm] -> L-Carnitine [cytosol] + gamma-butyrobetaine [periplasm]. Carnitine/butyrobetaine antiporter (periplasm), encoded by B21_00043.
- Cytosine [periplasm] + H+ [periplasm] -> Cytosine [cytosol] + H+ [cytosol]. cytosine transport in via proton symport (periplasm), encoded by B21_00294.
- H2O [cytosol] + ATP [cytosol] + crotonobetaine [periplasm] -> crotonobetaine [cytosol] + ADP [cytosol] + H+ [cytosol] + Phosphate [cytosol]. crotonobetaine transport via ABC system (periplasm), encoded by B21_02497 and B21_02498 and B21_02499.
- H+ [periplasm] + crotonobetaine [periplasm] <-> crotonobetaine [cytosol] + H+ [cytosol]. cronobetaine outward transport (H+ antiport), encoded by B21_03943.
- Cyanate [periplasm] + H+ [periplasm] -> Cyanate [cytosol] + H+ [cytosol]. Cyanate transport via proton symport (periplasm), encoded by B21_00299.
- H2O [cytosol] + ATP [cytosol] + D-Cysteine [periplasm] -> D-Cysteine [cytosol] + ADP [cytosol] + H+ [cytosol] + Phosphate [cytosol]. D-cysteine uptake via ABC system (periplasm), no gene assigned.
- Cytidine [periplasm] + H+ [periplasm] -> Cytidine [cytosol] + H+ [cytosol]. cytidine transport in via proton symport (periplasm), encoded by B21_02263 or B21_02757.
- D-Lactate [periplasm] + H+ [periplasm] <-> D-Lactate [cytosol] + H+ [cytosol]. D-lactate transport via proton symport (periplasm), encoded by B21_03412 or B21_02793.
- Deoxyadenosine [periplasm] + H+ [periplasm] -> Deoxyadenosine [cytosol] + H+ [cytosol]. deoxyadenosine transport in via proton symport (periplasm), encoded by B21_02757 or B21_02263.
- H+ [periplasm] + D-Alanine [periplasm] -> H+ [cytosol] + D-Alanine [cytosol]. D-alanine transport in via proton symport (periplasm), encoded by B21_04043.
- H2O [cytosol] + meso-2,6-Diaminoheptanedioate [periplasm] + ATP [cytosol] -> H+ [cytosol] + meso-2,6-Diaminoheptanedioate [cytosol] + ADP [cytosol] + Phosphate [cytosol]. M-diaminopimelic acid ABC transport (periplasm), no gene assigned.
- H+ [periplasm] + Deoxycytidine [periplasm] -> Deoxycytidine [cytosol] + H+ [cytosol]. deoxycytidine transport in via proton symport (periplasm), encoded by B21_02263 or B21_02757.
- 2-Dehydro-3-deoxy-D-gluconate [periplasm] + H+ [periplasm] <-> 2-Dehydro-3-deoxy-D-gluconate [cytosol] + H+ [cytosol]. 2-dehydro-3-deoxy-D-gluconate transport via proton symport, reversible (periplasm), encoded by B21_03744.
- Deoxyguanosine [periplasm] + H+ [periplasm] -> H+ [cytosol] + Deoxyguanosine [cytosol]. deoxyguanosine transport in via proton symport (periplasm), encoded by B21_02757.
- Dihydroxyacetone [periplasm] <-> Dihydroxyacetone [cytosol]. Dihydroxyacetone transport via facilitated diffusion (periplasm), no gene assigned.
- H+ [periplasm] + Deoxyinosine [periplasm] -> Deoxyinosine [cytosol] + H+ [cytosol]. deoxyinosine transport in via proton symport (periplasm), encoded by B21_02757.
- Dimethyl sulfoxide [periplasm] <-> Dimethyl sulfoxide [cytosol]. Dimethyl sulfoxide transport via diffusion (periplasm), spontaneous (no gene).
- H+ [periplasm] + D-Serine [periplasm] -> D-Serine [cytosol] + H+ [cytosol]. D-serine transport in via proton symport (periplasm), encoded by B21_04043.
- Deoxyuridine [periplasm] + H+ [periplasm] -> H+ [cytosol] + Deoxyuridine [cytosol]. deoxyuridine transport in via proton symport (periplasm), encoded by B21_02757 or B21_02263.
- Ethanolamine [periplasm] + H+ [periplasm] -> Ethanolamine [cytosol] + H+ [cytosol]. ethanolamine transport in via proton symport, no gene assigned.
- H2O [cytosol] + ethanesulfonate [periplasm] + ATP [cytosol] -> ethanesulfonate [cytosol] + ADP [cytosol] + H+ [cytosol] + Phosphate [cytosol]. ethanesulfonate transport via ABC system (periplasm), encoded by B21_00947 and B21_00944 and B21_00945.
- Ethanol [periplasm] <-> Ethanol [cytosol]. ethanol reversible transport via diffusion (periplasm), spontaneous (no gene).
- D-Fructose 6-phosphate [periplasm] + 2 Phosphate [cytosol] -> 2 Phosphate [periplasm] + D-Fructose 6-phosphate [cytosol]. Fructose-6-phosphate transport via phosphate antiport (periplasm), encoded by B21_03492.
- Formaldehyde [periplasm] <-> Formaldehyde [cytosol]. formaldehyde transport via diffusion (periplasm), spontaneous (no gene).
- H+ [periplasm] + Enterochelin [cytosol] -> Enterochelin [periplasm] + H+ [cytosol]. enterochelin transport (secretion), encoded by B21_00547.
- fructoselysine [periplasm] + H+ [periplasm] -> fructoselysine [cytosol] + H+ [cytosol]. Fructoselysine transport via proton symport (periplasm), encoded by B21_03173.
- H+ [periplasm] + D-Fructuronate [periplasm] <-> D-Fructuronate [cytosol] + H+ [cytosol]. D-fructuronate transport via proton symport, reversible (periplasm), encoded by B21_04152.
- D-Fructose [periplasm] + Phosphoenolpyruvate [cytosol] -> D-Fructose 6-phosphate [cytosol] + Pyruvate [cytosol]. Fructose transport via PEP:Pyr PTS (f6p generating) (periplasm), encoded by B21_01775 and B21_01776 and B21_01777 and B21_02276 and B21_02277.
- D-Fructose [periplasm] + Phosphoenolpyruvate [cytosol] -> D-Fructose 1-phosphate [cytosol] + Pyruvate [cytosol]. D-fructose transport via PEP:Pyr PTS (periplasm), encoded by B21_02055 and B21_02057 and B21_02276 and B21_02277.
- 2 H+ [periplasm] + Fumarate [periplasm] -> Fumarate [cytosol] + 2 H+ [cytosol]. Fumarate transport via proton symport (2 H) (periplasm), encoded by B21_03329.
- 3 H+ [periplasm] + Fumarate [periplasm] -> Fumarate [cytosol] + 3 H+ [cytosol]. Fumarate transport via proton symport (3 H) (periplasm), encoded by B21_03970 or B21_03955 or B21_00580.
- sn-Glycero-3-phosphocholine [periplasm] + H2O [cytosol] + ATP [cytosol] -> sn-Glycero-3-phosphocholine [cytosol] + ADP [cytosol] + H+ [cytosol] + Phosphate [cytosol]. sn-glycerol-3-phosphocholine transport via ABC system (periplasm), encoded by B21_03254 and B21_03255 and B21_03252 and B21_03253.
- H2O [cytosol] + ATP [cytosol] + sn-Glycero-3-phosphoethanolamine [periplasm] -> Phosphate [cytosol] + ADP [cytosol] + sn-Glycero-3-phosphoethanolamine [cytosol] + H+ [cytosol]. sn-glycerol-3-phosphoethanolamine transport via ABC system (periplasm), encoded by B21_03254 and B21_03255 and B21_03252 and B21_03253.
- H2O [cytosol] + ATP [cytosol] + Glycerophosphoglycerol [periplasm] -> Glycerophosphoglycerol [cytosol] + ADP [cytosol] + H+ [cytosol] + Phosphate [cytosol]. sn-glycerol-3-phosphoglycerol transport via ABC system (periplasm), encoded by B21_03254 and B21_03255 and B21_03252 and B21_03253.
- sn-Glycero-3-phospho-1-inositol [periplasm] + H2O [cytosol] + ATP [cytosol] -> sn-Glycero-3-phospho-1-inositol [cytosol] + ADP [cytosol] + H+ [cytosol] + Phosphate [cytosol]. sn-glycerol-3-phosphoethanolamine transport via ABC system (periplasm), encoded by B21_03254 and B21_03255 and B21_03252 and B21_03253.
- Glycerophosphoserine [periplasm] + H2O [cytosol] + ATP [cytosol] -> Glycerophosphoserine [cytosol] + ADP [cytosol] + H+ [cytosol] + Phosphate [cytosol]. sn-glycerol-3-phosphoserine transport via ABC system (periplasm), encoded by B21_03254 and B21_03255 and B21_03252 and B21_03253.
- D-Glucose 6-phosphate [periplasm] + 2 Phosphate [cytosol] -> 2 Phosphate [periplasm] + D-Glucose 6-phosphate [cytosol]. Glucose-6-phosphate transport via phosphate antiport (periplasm), encoded by B21_03492.
- H+ [periplasm] + L-Galactonate [periplasm] -> L-Galactonate [cytosol] + H+ [cytosol]. L-galactonate transport via proton symport (periplasm), encoded by B21_04199.
- D-Galactonate [periplasm] + H+ [periplasm] -> D-Galactonate [cytosol] + H+ [cytosol]. D-galactonate transport via proton symport (periplasm), encoded by B21_03518.
- D-Galactarate [periplasm] + H+ [periplasm] <-> D-Galactarate [cytosol] + H+ [cytosol]. D-galactarte transport via proton symport, reversible (periplasm), encoded by B21_02596 or B21_02943.
- Phosphoenolpyruvate [cytosol] + Galactitol [periplasm] -> Pyruvate [cytosol] + Galactitol 1-phosphate [cytosol]. Galactitol transport via PEP:Pyr PTS (periplasm), encoded by B21_01986 and B21_01985 and B21_01984 and B21_02276 and B21_02277.
- H+ [periplasm] + D-Galacturonate [periplasm] <-> D-Galacturonate [cytosol] + H+ [cytosol]. D-galacturonate transport via proton symport, reversible (periplasm), encoded by B21_02913.
- H2O [cytosol] + D-Galactose [periplasm] + ATP [cytosol] -> D-Galactose [cytosol] + ADP [cytosol] + H+ [cytosol] + Phosphate [cytosol]. D-galactose transport via ABC system (periplasm) (EC 3.6.3.17), encoded by B21_04063 and B21_04060 and B21_04061 and B21_04062.
- D-Galactose [periplasm] + H+ [periplasm] -> D-Galactose [cytosol] + H+ [cytosol]. D-galactose transport in via proton symport (periplasm), encoded by B21_02736.
- D-Glucosamine 6-phosphate [periplasm] + 2 Phosphate [cytosol] -> D-Glucosamine 6-phosphate [cytosol] + 2 Phosphate [periplasm]. D-Glucosamine 6-phosphate transport via phosphate antiport (periplasm), encoded by B21_03492.
- D-Glucosamine [periplasm] + Phosphoenolpyruvate [cytosol] -> D-Glucosamine 6-phosphate [cytosol] + Pyruvate [cytosol]. D-glucosamine transport via PEP:Pyr PTS (periplasm), encoded by B21_01775 and B21_01776 and B21_01777 and B21_02276 and B21_02277.
- H+ [periplasm] + D-Gluconate [periplasm] <-> D-Gluconate [cytosol] + H+ [cytosol]. D-gluconate transport via proton symport, reversible (periplasm), encoded by B21_04152 or B21_03240 or B21_03219 or B21_04095.
- D-Glucarate [periplasm] + H+ [periplasm] <-> D-Glucarate [cytosol] + H+ [cytosol]. D-glucarate transport via proton symport, reversible (periplasm), encoded by B21_02943 or B21_02596.
- D-Glucuronate [periplasm] + H+ [periplasm] <-> D-Glucuronate [cytosol] + H+ [cytosol]. D-glucuronate transport via proton symport, reversible (periplasm), encoded by B21_03744 or B21_02913.
- H2O [cytosol] + ATP [cytosol] + D-Glucose [periplasm] -> Phosphate [cytosol] + D-Glucose [cytosol] + ADP [cytosol] + H+ [cytosol]. D-glucose transport via ABC system (periplasm) (EC 3.6.3.17), encoded by B21_02037 and mglB and B21_02036.
- Phosphoenolpyruvate [cytosol] + D-Glucose [periplasm] -> Pyruvate [cytosol] + D-Glucose 6-phosphate [cytosol]. D-glucose transport via PEP:Pyr PTS (periplasm), encoded by (B21_02278 and B21_01580 and B21_02276 and B21_02277) or (B21_02278 and B21_01105 and B21_02276 and B21_02277) or (B21_01775 and B21_01776 and B21_01777 and B21_02276 and B21_02277).
- H+ [periplasm] + D-Glucose [periplasm] -> D-Glucose [cytosol] + H+ [cytosol]. D-glucose transport in via proton symport (periplasm), encoded by B21_02736.
- H2O [cytosol] + ATP [cytosol] + L-Glutamine [periplasm] -> ADP [cytosol] + L-Glutamine [cytosol] + H+ [cytosol] + Phosphate [cytosol]. L-glutamine transport via ABC system (periplasm) (EC 3.6.3.21), encoded by B21_00795 and B21_00794 and B21_00793.
- H2O [cytosol] + ATP [cytosol] + L-Glutamate [periplasm] -> ADP [cytosol] + L-Glutamate [cytosol] + H+ [cytosol] + Phosphate [cytosol]. L-glutamate transport via ABC system (periplasm) (EC 3.6.3.21), encoded by B21_00613 and B21_00612 and B21_00611 and gltL.
- 4-Aminobutanoate [cytosol] + L-Glutamate [periplasm] <-> 4-Aminobutanoate [periplasm] + L-Glutamate [cytosol]. 4-aminobutyrate/glutamate antiport (periplasm), encoded by B21_01463.
- 4-Aminobutanoate [periplasm] + H+ [periplasm] -> 4-Aminobutanoate [cytosol] + H+ [cytosol]. 4-aminobutyrate transport in via proton symport (periplasm), encoded by B21_02483.
- H+ [periplasm] + L-Glutamate [periplasm] <-> L-Glutamate [cytosol] + H+ [cytosol]. L-glutamate transport via proton symport, reversible (periplasm), encoded by B21_03909.
- Sodium [periplasm] + L-Glutamate [periplasm] -> Sodium [cytosol] + L-Glutamate [cytosol]. Na+/glutamate symport (periplasm), encoded by B21_03463.
- D-Glyceraldehyde [periplasm] <-> D-Glyceraldehyde [cytosol]. Glyceraldehyde facilitated diffusion (periplasm), encoded by B21_03761.
- Glycine betaine [periplasm] + H2O [cytosol] + ATP [cytosol] -> Glycine betaine [cytosol] + ADP [cytosol] + H+ [cytosol] + Phosphate [cytosol]. Glycine betaine transport via ABC system (periplasm), encoded by B21_02016 and B21_02017 and B21_02018 and B21_02019.
- Glycine betaine [periplasm] + H+ [periplasm] -> Glycine betaine [cytosol] + H+ [cytosol]. Glycine betaine transport via proton symport (periplasm), encoded by B21_01759 or B21_03943.
- Glycerol 2-phosphate [periplasm] + H2O [cytosol] + ATP [cytosol] -> Glycerol 2-phosphate [cytosol] + ADP [cytosol] + H+ [cytosol] + Phosphate [cytosol]. sn-Glycerol 2-phosphate transport via ABC system (periplasm), encoded by B21_03254 and B21_03255 and B21_03252 and B21_03253.
- H2O [cytosol] + ATP [cytosol] + Glycerol 3-phosphate [periplasm] -> Phosphate [cytosol] + Glycerol 3-phosphate [cytosol] + ADP [cytosol] + H+ [cytosol]. sn-Glycerol 3-phosphate transport via ABC system (periplasm) (EC 3.6.3.20), encoded by B21_03254 and B21_03255 and B21_03252 and B21_03253.
- Glycerol 3-phosphate [periplasm] + Phosphate [cytosol] -> Phosphate [periplasm] + Glycerol 3-phosphate [cytosol]. Glycerol-3-phosphate : phosphate antiporter (periplasm), encoded by B21_02125.
- (R)-Glycerate [periplasm] + H+ [periplasm] <-> (R)-Glycerate [cytosol] + H+ [cytosol]. D-glycerate transport via proton symport, reversible (periplasm), encoded by B21_02596 or B21_02943.
- Glycolate [periplasm] + H+ [periplasm] <-> Glycolate [cytosol] + H+ [cytosol]. glycolate transport via proton symport, reversible (periplasm), encoded by B21_03412 or B21_02793.
- Glycolate [periplasm] + Sodium [periplasm] -> Sodium [cytosol] + Glycolate [cytosol]. glycolate transport via sodium symport (periplasm), encoded by B21_03899.
- Glycerol [cytosol] <-> Glycerol [periplasm]. glycerol transport via channel (periplasm), encoded by B21_03761 (can also be spontaneous).
- Glycine [periplasm] + H+ [periplasm] -> Glycine [cytosol] + H+ [cytosol]. glycine transport in via proton symport (periplasm), encoded by B21_04043 or B21_01759.
- Glycine [periplasm] + H+ [periplasm] <-> Glycine [cytosol] + H+ [cytosol]. glycine reversible transport via proton symport (periplasm), no gene assigned.
- Glycine [periplasm] + Sodium [periplasm] -> Sodium [cytosol] + Glycine [cytosol]. glycine transport in via sodium symport (periplasm), encoded by B21_00007.
- Guanosine [periplasm] + H+ [periplasm] -> Guanosine [cytosol] + H+ [cytosol]. guanosine transport in via proton symport (periplasm), encoded by B21_02757.
- Guanine [periplasm] + H+ [periplasm] -> Guanine [cytosol] + H+ [cytosol]. guanine transport in via proton symport (periplasm), encoded by B21_03464.
- Guanine [periplasm] <-> Guanine [cytosol]. Guanine transport via diffusion (periplasm), no gene assigned.
- H2O [periplasm] <-> H2O [cytosol]. H2O transport via diffusion (periplasm), encoded by B21_00886 (can also be spontaneous).
- Hydrogen sulfide [cytosol] -> Hydrogen sulfide [periplasm]. h2s transport (periplasm), spontaneous (no gene).
- H2 [periplasm] <-> H2 [cytosol]. hydrogen transport diffusion (periplasm), spontaneous (no gene).